lactis_Fisetin (AndrasHartmann/OptPipe): Sterol Biosynthesis
Organism: Lactococcus lactis
4 reactions and 4 genes.

reaction | equation | compartment | EC | gene rule | PMID
HMGCOAR: Hydroxymethylglutaryl CoA reductase | Coenzyme_A + R Mevalonate + 2 Nicotinamide adenine dinucleotide phosphate <=> 2 H + Hydroxymethylglutaryl_CoA + 2 Nicotinamide adenine dinucleotide phosphate reduced | cytoplasm | 1.1.1.34 | llmg_0931 | -
MEVK: mevalonate kinase | ATP + R Mevalonate => R 5 Phosphomevalonate + ADP + H | cytoplasm | - | llmg_0425 | -
PMEVK: phosphomevalonate kinase | R 5 Phosphomevalonate + ATP => R 5 Diphosphomevalonate + ADP | cytoplasm | 2.7.4.2 | llmg_0427 | -
DPMVD: diphosphomevalonate decarboxylase | R 5 Diphosphomevalonate + ATP => ADP + CO2 + Isopentenyl_diphosphate + Phosphate | cytoplasm | 4.1.1.33 | llmg_0426 | -

Genes: llmg_0426, llmg_0931, llmg_0425, llmg_0427